One subsystem of 1311573.5 (emmamglass/PATHGENN), a genome-scale metabolic model of Helicobacter pylori UM032: 5 reactions and 1 gene.
The model file names no subsystems; reactions are grouped by the subsystem or pathway that their identifiers have in BiGG, VMH, KEGG or MetaCyc, so a group may be only a fragment of its pathway.
Identifiers like hpyr:K747_10330 are KEGG genes, often of other species, which seem to stand in for this genome's matching genes.

1. (R)-2,3-Dihydroxy-3-methylbutanoate:NADP+ oxidoreductase (isomerizing), EC 1.1.1.86
   (2S)-2-hydroxy-2-methyl-3-oxobutanoate + NADPH + H+ <=> (2R)-2,3-dihydroxy-3-methylbutanoate + NADP  (cytosol)
   Genes: hpyr:K747_10330

2. (S)-2-Acetolactate methylmutase, EC 1.1.1.86, 5.4.99.3
   (2S)-2-hydroxy-2-methyl-3-oxobutanoate <=> 2-Oxo-3-hydroxyisovalerate  (cytosol)
   Genes: hpyr:K747_10330

3. (R)-2,3-Dihydroxy-3-methylbutanoate:NADP+ oxidoreductase, EC 1.1.1.86
   NADP + 2,3-Dihydroxy-isovalerate <=> NADPH + H+ + 2-Oxo-3-hydroxyisovalerate  (cytosol)
   Genes: hpyr:K747_10330

4. (S)-2-Aceto-2-hydroxybutanoate:NADP+ oxidoreductase (isomerizing), EC 1.1.1.86, 5.4.99.3
   2-Aceto-2-hydroxybutanoate <=> (R)-3-Hydroxy-3-methyl-2-oxopentanoate  (cytosol)
   Genes: hpyr:K747_10330

5. (R)-2,3-Dihydroxy-3-methylpentanoate:NADP+ oxidoreductase, EC 1.1.1.86
   2,3-Dihydroxy-3-methylvalerate + NADP <=> NADPH + H+ + (R)-3-Hydroxy-3-methyl-2-oxopentanoate  (cytosol)
   Genes: hpyr:K747_10330

Subsystem: Valine, leucine and isoleucine biosynthesis